Transport, Inner Membrane in an organism or community that the file does not name (part 1 of 2)
Subsystem of 700447 (SBRG/Pseudomonas_putida_GEMs), a genome-scale metabolic model of an organism or community that the file does not name. It holds 270 reactions and 205 genes.
The model file names no subsystems; reactions are grouped by the subsystem or pathway that their identifiers have in BiGG, VMH, KEGG or MetaCyc, so a group may be only a fragment of its pathway.

- 2,5-diketo-D-gluconate [compartment p] + H+ [compartment p] <=> 2,5-diketo-D-gluconate [cytosol] + H+ [cytosol]. 2 5 diketo D gluconate transport via proton symport reversible periplasm, no gene assigned.
- 2-Acyl-sn-glycero-3-phosphoethanolamine (n-C16:0) [compartment p] => 2-Acyl-sn-glycero-3-phosphoethanolamine (n-C16:0) [cytosol]. 2 Acyl sn glycero 3 phosphoethanolamine n C160 transporter via facilitated diffusion periplasm, encoded by PP_1700.
- 2-Acyl-sn-glycero-3-phosphoethanolamine (n-C16:1) [compartment p] => 2-Acyl-sn-glycero-3-phosphoethanolamine (n-C16:1) [cytosol]. 2 Acyl sn glycero 3 phosphoethanolamine n C161 transporter via facilitated diffusion periplasm, encoded by PP_1700. MetaNetX MNXR94754.
- 2-Acyl-sn-glycero-3-phosphoethanolamine (n-C18:0) [compartment p] => 2-Acyl-sn-glycero-3-phosphoethanolamine (n-C18:0) [cytosol]. 2 Acyl sn glycero 3 phosphoethanolamine n C180 transporter via facilitated diffusion periplasm, encoded by PP_1700.
- 2-Acyl-sn-glycero-3-phosphoethanolamine (n-C18:1) [compartment p] => 2-Acyl-sn-glycero-3-phosphoethanolamine (n-C18:1) [cytosol]. 2 Acyl sn glycero 3 phosphoethanolamine n C181 transporter via facilitated diffusion periplasm, encoded by PP_1700. MetaNetX MNXR94756.
- 2-Acyl-sn-glycero-3-phosphoglycerol (n-C16:0) [compartment p] => 2-Acyl-sn-glycero-3-phosphoglycerol (n-C16:0) [cytosol]. 2 Acyl sn glycero 3 phosphoglycerol n C160 transporter via facilitated diffusion periplasm, encoded by PP_1700. MetaNetX MNXR94767.
- 2-Acyl-sn-glycero-3-phosphoglycerol (n-C16:1) [compartment p] => 2-Acyl-sn-glycero-3-phosphoglycerol (n-C16:1) [cytosol]. 2 Acyl sn glycero 3 phosphoglycerol n C161 transporter via facilitated diffusion periplasm, encoded by PP_1700. MetaNetX MNXR94768.
- 2-Acyl-sn-glycero-3-phosphoglycerol (n-C18:0) [compartment p] => 2-Acyl-sn-glycero-3-phosphoglycerol (n-C18:0) [cytosol]. 2 Acyl sn glycero 3 phosphoglycerol n C180 transporter via facilitated diffusion periplasm, encoded by PP_1700. MetaNetX MNXR94769.
- 2-Acyl-sn-glycero-3-phosphoglycerol (n-C18:1) [compartment p] => 2-Acyl-sn-glycero-3-phosphoglycerol (n-C18:1) [cytosol]. 2 Acyl sn glycero 3 phosphoglycerol n C181 transporter via facilitated diffusion periplasm, encoded by PP_1700. MetaNetX MNXR94770.
- 2-Dehydro-D-gluconate [compartment p] + H+ [compartment p] => 2-Dehydro-D-gluconate [cytosol] + H+ [cytosol]. 2 ketogluconate transporter, encoded by PP_3377.
- 3,4-Dihydroxy-trans-cinnamate [compartment p] <=> 3,4-Dihydroxy-trans-cinnamate [cytosol]. DHCINM transport via diffusion periplasm, no gene assigned.
- 3,4-Dihydroxy-L-phenylalanine [compartment p] + H+ [compartment p] => 3,4-Dihydroxy-L-phenylalanine [cytosol] + H+ [cytosol]. 3 4 Dihydroxy L phenylalanine transport, no gene assigned.
- 3-Methylbutanoic acid [compartment p] + H+ [compartment p] => 3-Methylbutanoic acid [cytosol] + H+ [cytosol]. HIsovalerate symport periplasm, no gene assigned. MetaNetX MNXR94916.
- 6-Hydroxynicotinate [compartment p] + H+ [compartment p] <=> 6-Hydroxynicotinate [cytosol] + H+ [cytosol]. 6 Hydroxy Nicotinic acid transport via proton symport periplasm, encoded by PP_3940.
- 4-Aminobutanoate [compartment p] + H+ [compartment p] => 4-Aminobutanoate [cytosol] + H+ [cytosol]. 4 aminobutyrate transport in via proton symport periplasm, encoded by PP_4756.
- Acetoacetate [compartment p] + H+ [compartment p] => Acetoacetate [cytosol] + H+ [cytosol]. acetoacetate transport via proton symport periplasm, encoded by PP_3124. Closed in the default model.
- Acetaldehyde [compartment p] <=> Acetaldehyde [cytosol]. acetaldehyde reversible transport periplasm, no gene assigned.
- Cis-Aconitate [compartment p] + Sodium [compartment p] => Cis-Aconitate [cytosol] + Sodium [cytosol]. citrate transport via sodium symport periplasm, encoded by PP_1416 and PP_1417 and PP_1418.
- R Acetoin [compartment p] + H+ [compartment p] => R Acetoin [cytosol] + H+ [cytosol]. R acetoin transport via proton symport periplasm, no gene assigned.
- Acetate [compartment p] + H+ [compartment p] <=> Acetate [cytosol] + H+ [cytosol]. acetate reversible transport via proton symport periplasm, no gene assigned.
- Acetate [compartment p] + Sodium [compartment p] => Acetate [cytosol] + Sodium [cytosol]. NaAcetate symport periplasm, encoded by PP_1743.
- Acetate [compartment p] + 2 H+ [compartment p] => Acetate [cytosol] + 2 H+ [cytosol]. acetate transport in via proton symport, encoded by PP_1188.
- Adenine [compartment p] + H+ [compartment p] <=> Adenine [cytosol] + H+ [cytosol]. adenine transport via proton symport reversible periplasm, encoded by PP_4653.
- Adenosylcobalamin [compartment p] + ATP [cytosol] + H2O [cytosol] => Adenosylcobalamin [cytosol] + ADP [cytosol] + H+ [cytosol] + Phosphate [cytosol]. Adenosylcobalamin transport via ABC system periplasm, encoded by (PP_0524 and PP_4687 and PP_4688) or (PP_0524 and PP_2417 and PP_2416).
- 2-Aminoethylphosphonate [compartment p] + ATP [cytosol] + H2O [cytosol] => 2-Aminoethylphosphonate [cytosol] + ADP [cytosol] + H+ [cytosol] + Phosphate [cytosol]. 2 aminoethylphosphonate ABC transport periplasm, encoded by PP_5135 and PP_5137 and PP_5136.
- Silver [compartment p] => Silver [cytosol]. copper transport in via permease no H, no gene assigned.
- 2-Oxoglutarate [compartment p] + H+ [compartment p] <=> 2-Oxoglutarate [cytosol] + H+ [cytosol]. 2 oxoglutarate reversible transport via symport periplasm, encoded by PP_1400.
- D-Alanyl-D-alanine [compartment p] + ATP [cytosol] + H2O [cytosol] => ADP [cytosol] + D-Alanyl-D-alanine [cytosol] + H+ [cytosol] + Phosphate [cytosol]. D alanyl D alanine DalaDala transport via ABC system periplasm, encoded by (PP_0882 or PP_0884 or PP_0885) and PP_0881 and PP_0880 and PP_0879 and PP_0878.
- L-Alanine [compartment p] + ATP [cytosol] + H2O [cytosol] => ADP [cytosol] + L-Alanine [cytosol] + H+ [cytosol] + Phosphate [cytosol]. L alanine transport via ABC system periplasm, encoded by PP_1137 and PP_1138 and PP_1139 and PP_1140 and PP_1141.
- L-Alanine [compartment p] + Sodium [compartment p] => L-Alanine [cytosol] + Sodium [cytosol]. L alanine transport in via sodium symport periplasm, encoded by PP_0496.
- Allantoin [compartment p] + H+ [compartment p] <=> Allantoin [cytosol] + H+ [cytosol]. allantoin transport in via proton symport periplasm, encoded by PP_4309.
- Ampicillin [compartment p] => Ampicillin [cytosol]. Ampicilin transport periplasm, no gene assigned.
- Aerobactin [compartment p] + ATP [cytosol] + H2O [cytosol] => ADP [cytosol] + Aerobactin [cytosol] + H+ [cytosol] + Phosphate [cytosol]. aerobactin transport via ABC system periplasm, encoded by PP_2417 and PP_2416 and PP_2418.
- L-Arginine [compartment p] + ATP [cytosol] + H2O [cytosol] => ADP [cytosol] + L-Arginine [cytosol] + H+ [cytosol] + Phosphate [cytosol]. L arginine transport via ABC system periplasm (EC 3.6.3.21), encoded by (PP_4483 and PP_4484 and PP_4485 and PP_4486) or (PP_1297 and PP_1299 and PP_1300 and PP_1298).
- Arsenate [compartment p] + H+ [compartment p] => Arsenate [cytosol] + H+ [cytosol]. arsenate ireversible transport via symport periplasm, encoded by PP_1373 or PP_4103.
- L-Aspartate [compartment p] + ATP [cytosol] + H2O [cytosol] => ADP [cytosol] + L-Aspartate [cytosol] + H+ [cytosol] + Phosphate [cytosol]. L aspartate transport via ABC system periplasm (EC 3.6.3.21), encoded by (PP_1297 and PP_1299 and PP_1300 and PP_1298) or (PP_1071 and PP_1070 and PP_1068 and PP_1069).
- L-Aspartate [compartment p] + H+ [compartment p] => L-Aspartate [cytosol] + H+ [cytosol]. L aspartate transport in via proton symport periplasm, encoded by PP_0137.
- Beta-Alanine [compartment p] + H+ [compartment p] => Beta-Alanine [cytosol] + H+ [cytosol]. beta alanine transport in via proton symport periplasm, encoded by PP_0284.
- (R)-3-Hydroxybutanoate [compartment p] + H+ [compartment p] => (R)-3-Hydroxybutanoate [cytosol] + H+ [cytosol]. R 3 Hydroxybutanoate transport via H symport, encoded by PP_3074.
- (R)-3-Hydroxybutanoate [compartment p] <=> (R)-3-Hydroxybutanoate [cytosol]. R 3 Hydroxy acid transport diffusion C40 periplasm, no gene assigned.
- Biliverdin cytosol [compartment p] <=> Biliverdin cytosol [cytosol]. biliverdin transport via diffusion periplasm to cytoplasm, no gene assigned.
- R R 2 3 Butanediol [compartment p] <=> R R 2 3 Butanediol [cytosol]. butanediol pasive diffusion, no gene assigned.
- Biotin [compartment p] + H+ [compartment p] => Biotin [cytosol] + H+ [cytosol]. Biotin transport via proton symport periplasm, no gene assigned.
- ATP [cytosol] + Butanesulfonate [compartment p] + H2O [cytosol] => ADP [cytosol] + Butanesulfonate [cytosol] + H+ [cytosol] + Phosphate [cytosol]. butanesulfonate transport via ABC system periplasm, encoded by (PP_0237 and PP_0240 and PP_0239) or (PP_0233 and PP_0232 and PP_0231).
- Benzoate [compartment p] + H+ [compartment p] <=> Benzoate [cytosol] + H+ [cytosol]. Benzoate proton symport periplasm, encoded by PP_3165.
- Benzoate [compartment p] + 2 H+ [compartment p] => Benzoate [cytosol] + 2 H+ [cytosol]. benzoate transport in via proton symport 2H, encoded by PP_1188.
- Catechol [compartment p] <=> Catechol [cytosol]. catechol transport via diffusion periplasm, no gene assigned.
- ATP [cytosol] + Cobinamide [compartment p] + H2O [cytosol] => ADP [cytosol] + Cobinamide [cytosol] + H+ [cytosol] + Phosphate [cytosol]. Cobinamide transport via ABC system uptake periplasm (EC 3.6.3.33), encoded by (PP_0524 and PP_4687 and PP_4688) or (PP_0524 and PP_2417 and PP_2416).
- ATP [cytosol] + Cob(I)alamin [compartment p] + H2O [cytosol] => ADP [cytosol] + Cob(I)alamin [cytosol] + H+ [cytosol] + Phosphate [cytosol]. Cob 1 alamin transport via ABC system periplasm (EC 3.6.3.33), encoded by (PP_0524 and PP_4687 and PP_4688) or (PP_0524 and PP_2417 and PP_2416).
- ATP [cytosol] + Cys Gly [compartment p] + H2O [cytosol] => ADP [cytosol] + Cys Gly [cytosol] + H+ [cytosol] + Phosphate [cytosol]. L Cysteinylglycine Cys Gly transport via ABC system periplasm, encoded by (PP_0882 or PP_0884 or PP_0885) and PP_0881 and PP_0880 and PP_0879 and PP_0878.
- ATP [cytosol] + Choline [compartment p] + H2O [cytosol] => ADP [cytosol] + Choline [cytosol] + H+ [cytosol] + Phosphate [cytosol]. choline transport via ABC system periplasm, encoded by (PP_0868 and (PP_0869 or PP_0871) and PP_0870) or (PP_0294 and PP_0295 and PP_0296).
- Choline [compartment p] + Sodium [compartment p] => Choline [cytosol] + Sodium [cytosol]. choline sodium cotransport, encoded by PP_0229.
- Chorismate [compartment p] + H+ [compartment p] <=> Chorismate [cytosol] + H+ [cytosol]. Chorismate reversible transport via proton symport periplasm, no gene assigned.
- Trans-Cinnamate [cytosol] <=> Trans-Cinnamate [compartment p]. Cinnamic acid transport diffusion periplasm, no gene assigned.
- Citrate [compartment p] + Sodium [compartment p] => Citrate [cytosol] + Sodium [cytosol]. citrate transport via sodium symport periplasm, encoded by PP_1416 and PP_1417 and PP_1418.
- Citrate [compartment p] + H+ [compartment p] <=> Citrate [cytosol] + H+ [cytosol]. citrate transport in via proton symport, encoded by PP_0147.
- Chloramphenicol [compartment p] => Chloramphenicol [cytosol]. Chloramphenicol transport via diffusion periplasm to cytosol, no gene assigned.
- CO2 [compartment p] <=> CO2 [cytosol]. CO2 transporter via diffusion periplasm, encoded by PP_s0001.
- Coniferol [compartment p] <=> Coniferol [cytosol]. conyferyl alcohol transport via diffusion periplasm, no gene assigned.
- Creatine cytosol [compartment p] + H+ [compartment p] <=> Creatine cytosol [cytosol] + H+ [cytosol]. Creatine transport via proton symport reversible periplasm, encoded by PP_3666.
- ATP [cytosol] + L-Carnitine [compartment p] + H2O [cytosol] => ADP [cytosol] + L-Carnitine [cytosol] + H+ [cytosol] + Phosphate [cytosol]. L carnitine transport via ABC system periplasm, encoded by (PP_0868 and (PP_0869 or PP_0871) and PP_0870) or (PP_0304 and PP_0294 and PP_0295).
- Chromite [compartment p] => Chromite [cytosol]. chromite transport periplasm to cytoplasm, no gene assigned.
- ATP [cytosol] + Chromate [compartment p] + H2O [cytosol] => ADP [cytosol] + Chromate [cytosol] + H+ [cytosol] + Phosphate [cytosol]. chromate transport via ABC system periplasm, encoded by (PP_5168 and PP_5171 and PP_5170 and PP_5169) or (PP_5168 and PP_5170 and PP_5169 and PP_4305). MetaNetX MNXR96912.
- Creatinine [compartment p] + H+ [compartment p] <=> Creatinine [cytosol] + H+ [cytosol]. Cretinine transport via proton symport reversible periplasm, no gene assigned.
- Cytosine [compartment p] + H+ [compartment p] => Cytosine [cytosol] + H+ [cytosol]. cytosine transport in via proton symport periplasm, encoded by codB.
- Hydrogen cyanide [compartment p] + H+ [compartment p] => Hydrogen cyanide [cytosol] + H+ [cytosol]. Cyanate transport via proton symport periplasm, encoded by PP_0970.
- ATP [cytosol] + D-Cysteine [compartment p] + H2O [cytosol] => ADP [cytosol] + D-Cysteine [cytosol] + H+ [cytosol] + Phosphate [cytosol]. D cysteine uptake via ABC system periplasm, no gene assigned.
- ATP [cytosol] + L-Cysteine [compartment p] + H2O [cytosol] => ADP [cytosol] + L-Cysteine [cytosol] + H+ [cytosol] + Phosphate [cytosol]. L cysteine uptake via ABC system periplasm (EC 3.6.3.21), encoded by PP_0225 and PP_0227 and PP_0226.
- D-Alanine [compartment p] + ATP [cytosol] + H2O [cytosol] => ADP [cytosol] + D-Alanine [cytosol] + H+ [cytosol] + Phosphate [cytosol]. D alanine transport via ABC system periplasm, encoded by PP_4863 and PP_4864 and PP_4866 and PP_4867 and PP_4865.
- Meso-2,6-Diaminoheptanedioate [compartment p] + ATP [cytosol] + H2O [cytosol] => Meso-2,6-Diaminoheptanedioate [cytosol] + ADP [cytosol] + H+ [cytosol] + Phosphate [cytosol]. M diaminopimelic acid ABC transport periplasm, no gene assigned.
- Dopamine [compartment p] <=> Dopamine [cytosol]. DOPA transport periplasm, no gene assigned.
- H+ [compartment p] + D-phenylalanine [compartment p] <=> H+ [cytosol] + D-phenylalanine [cytosol]. D phenylalanine reversible transport via proton symport periplasm, no gene assigned.
- H+ [compartment p] + D Tyrosine [compartment p] <=> H+ [cytosol] + D Tyrosine [cytosol]. D tyrosine reversible transport via proton symport periplasm, no gene assigned.
- H+ [compartment p] + D-Lactate [compartment p] <=> H+ [cytosol] + D-Lactate [cytosol]. D lactate transport via proton symport periplasm, encoded by PP_4735.
- ATP [cytosol] + Ethanesulfonate [compartment p] + H2O [cytosol] => ADP [cytosol] + Ethanesulfonate [cytosol] + H+ [cytosol] + Phosphate [cytosol]. ethanesulfonate transport via ABC system periplasm, encoded by (PP_0233 and PP_0232 and PP_0231) or (PP_0237 and PP_0240 and PP_0239).
- Ethanol [compartment p] <=> Ethanol [cytosol]. ethanol reversible transport via diffusion periplasm, encoded by PP_s0001.
- ATP [cytosol] + CoA [cytosol] + H+ [compartment p] + Pentanoate [compartment p] => AMP [cytosol] + H+ [cytosol] + Diphosphate [cytosol] + Pentanoyl-CoA [cytosol]. fatty acid CoA ligase pentanoate valerate transport via vectoral Co A coupling (EC 6.2.1.3), encoded by PP_4549 or PP_4550. MetaNetX MNXR99203.
- Formaldehyde [compartment p] <=> Formaldehyde [cytosol]. formaldehyde transport via diffusion periplasm, no gene assigned.
- ATP [cytosol] + Ferribactin Pputida KT2440 specific [cytosol] + H2O [cytosol] => ADP [cytosol] + Ferribactin Pputida KT2440 specific [compartment p] + H+ [cytosol] + Phosphate [cytosol]. Ferribactin ABC system cytoplasm to periplasm, encoded by PP_4216.
- Enterochelin [cytosol] + H+ [compartment p] => Enterochelin [compartment p] + H+ [cytosol]. enterochelin transport secretion, no gene assigned.
- Ferulate [compartment p] <=> Ferulate [cytosol]. ferulate transport via diffusion periplasm, no gene assigned.
- Formate [compartment p] + H+ [compartment p] => Formate [cytosol] + H+ [cytosol]. formate transport via proton symport uptake only periplasm, encoded by yfdC.
- D-Fructose [compartment p] + Phosphoenolpyruvate [cytosol] => D-Fructose 1-phosphate [cytosol] + Pyruvate [cytosol]. D fructose transport via PEPPyr PTS periplasm, encoded by PP_0795 and PP_0793.
- H+ [compartment p] + Pyruvate [compartment p] <=> H+ [cytosol] + Pyruvate [cytosol]. pyruvate reversible transport via proton symport periplasm, no gene assigned.
- Fumarate [compartment p] + 2 H+ [compartment p] => Fumarate [cytosol] + 2 H+ [cytosol]. Fumarate transport via proton symport 2 H periplasm, encoded by PP_1188.
- ATP [cytosol] + Sn-Glycero-3-phosphoethanolamine [compartment p] + H2O [cytosol] => ADP [cytosol] + Sn-Glycero-3-phosphoethanolamine [cytosol] + H+ [cytosol] + Phosphate [cytosol]. sn glycerol 3 phosphoethanolamine transport via ABC system periplasm, no gene assigned.
- ATP [cytosol] + Glycerophosphoglycerol [compartment p] + H2O [cytosol] => ADP [cytosol] + Glycerophosphoglycerol [cytosol] + H+ [cytosol] + Phosphate [cytosol]. sn glycerol 3 phosphoglycerol transport via ABC system periplasm, no gene assigned.
- D-Galactarate [compartment p] + H+ [compartment p] <=> D-Galactarate [cytosol] + H+ [cytosol]. D galactarte transport via proton symport reversible periplasm, encoded by PP_3600 or PP_4758 or PP_1710.
- Gallic acid [compartment p] + H+ [compartment p] <=> Gallic acid [cytosol] + H+ [cytosol]. GAproton symport transport, encoded by PP_2519.
- D-Gluconate [compartment p] + H+ [compartment p] <=> D-Gluconate [cytosol] + H+ [cytosol]. D gluconate transport via proton symport reversible periplasm, encoded by gntT or PP_0652.
- D-Glucarate [compartment p] + H+ [compartment p] <=> D-Glucarate [cytosol] + H+ [cytosol]. D glucarate transport via proton symport reversible periplasm, encoded by PP_3600 or PP_4758 or PP_1710.
- ATP [cytosol] + D-Glucose [compartment p] + H2O [cytosol] => ADP [cytosol] + D-Glucose [cytosol] + H+ [cytosol] + Phosphate [cytosol]. D glucose transport via ABC system periplasm (EC 3.6.3.17), encoded by PP_1015 and PP_1016 and PP_1017 and PP_1018.
- Glutarate [compartment p] + H+ [compartment p] <=> Glutarate [cytosol] + H+ [cytosol]. Glutarate reversible transport via symport periplasm, encoded by PP_1400.
- ATP [cytosol] + L-Glutamate [compartment p] + H2O [cytosol] => ADP [cytosol] + L-Glutamate [cytosol] + H+ [cytosol] + Phosphate [cytosol]. L glutamate transport via ABC system periplasm (EC 3.6.3.21), encoded by (PP_1297 and PP_1299 and PP_1300 and PP_1298) or (PP_1071 and PP_1070 and PP_1068 and PP_1069).
- L-Glutamate [compartment p] + H+ [compartment p] => L-Glutamate [cytosol] + H+ [cytosol]. L glutamate transport via proton symport reversible periplasm, encoded by PP_0137.
- L-Glutamate [compartment p] + Sodium [compartment p] => L-Glutamate [cytosol] + Sodium [cytosol]. Naglutamate symport periplasm, encoded by gltS.
- ATP [cytosol] + Glycine betaine [compartment p] + H2O [cytosol] => ADP [cytosol] + Glycine betaine [cytosol] + H+ [cytosol] + Phosphate [cytosol]. Glycine betaine transport via ABC system periplasm, encoded by (PP_0868 and (PP_0869 or PP_0871) and PP_0870) or (PP_0294 and PP_0295 and PP_0296) or (PP_1741 and PP_0294 and PP_0295).
- Glycine betaine [compartment p] + H+ [compartment p] => Glycine betaine [cytosol] + H+ [cytosol]. Glycine betaine transport via proton symport periplasm, encoded by PP_2914.
- Glycine betaine [compartment p] + Sodium [compartment p] => Glycine betaine [cytosol] + Sodium [cytosol]. Betaine transport sodium symport, encoded by PP_0229.
- (R)-Glycerate [compartment p] + H+ [compartment p] <=> (R)-Glycerate [cytosol] + H+ [cytosol]. D glycerate transport via proton symport reversible periplasm, encoded by PP_3600.
- Glycolate [compartment p] + H+ [compartment p] <=> Glycolate [cytosol] + H+ [cytosol]. glycolate transport via proton symport reversible periplasm, encoded by PP_4735.
- Glycolate [compartment p] + Sodium [compartment p] => Glycolate [cytosol] + Sodium [cytosol]. glycolate transport via sodium symport periplasm, encoded by PP_1743.
- Glycine [compartment p] + Sodium [compartment p] => Glycine [cytosol] + Sodium [cytosol]. glycine transport in via sodium symport periplasm, encoded by PP_0496.
- ATP [cytosol] + Reduced glutathione [cytosol] + H2O [cytosol] => ADP [cytosol] + Reduced glutathione [compartment p] + H+ [cytosol] + Phosphate [cytosol]. glutathione export via ABC system cytoplasm to periplasm, no gene assigned.
- Guanine [compartment p] + H+ [compartment p] => Guanine [cytosol] + H+ [cytosol]. guanine transport in via proton symport periplasm, encoded by PP_4290 or PP_4284.
- H2O [compartment p] <=> H2O [cytosol]. H2O transport via diffusion periplasm, encoded by PP_s0001.
- Hydrogen sulfide [cytosol] => Hydrogen sulfide [compartment p]. h2s transport periplasm, no gene assigned.
- 3 Hydroxy 4 acetylthiobutanoic acid [compartment p] <=> 3 Hydroxy 4 acetylthiobutanoic acid [cytosol]. S 3 Hydroxyacetylthio acid transport diffusion C40 periplasm, no gene assigned.
- Mercury charged 2 [compartment p] => Mercury charged 2 [cytosol]. mercury Hg2 transport via diffusion periplasm to cytoplasm, no gene assigned.
- H+ [compartment p] + Homogentisate [compartment p] => H+ [cytosol] + Homogentisate [cytosol]. Homogentisate transport in via proton symport periplam, no gene assigned.
- ATP [cytosol] + H2O [cytosol] + L-Histidine [compartment p] => ADP [cytosol] + H+ [cytosol] + L-Histidine [cytosol] + Phosphate [cytosol]. L histidine transport via ABC system periplasm (EC 3.6.3.21), encoded by PP_1297 and PP_1299 and PP_1300 and PP_1298.
- H+ [compartment p] + L-Histidine [compartment p] <=> H+ [cytosol] + L-Histidine [cytosol]. L histidine reversible transport via proton symport periplasm, encoded by PP_4492.
- H+ [compartment p] + Hypoxanthine [compartment p] => H+ [cytosol] + Hypoxanthine [cytosol]. hypoxanthine transport in via proton symport periplasm, encoded by PP_4284.
- Isocitrate [compartment p] + Sodium [compartment p] => Isocitrate [cytosol] + Sodium [cytosol]. citrate transport via sodium symport periplasm, encoded by PP_1416 and PP_1417 and PP_1418.
- H+ [compartment p] + Isocitrate [compartment p] <=> H+ [cytosol] + Isocitrate [cytosol]. isocitrate transport in via proton symport, encoded by PP_0147.
- ATP [cytosol] + H2O [cytosol] + L-Isoleucine [compartment p] => ADP [cytosol] + H+ [cytosol] + L-Isoleucine [cytosol] + Phosphate [cytosol]. L isoleucine transport via ABC system periplasm, encoded by (PP_1137 and PP_1138 and PP_1139 and PP_1140 and PP_1141) or (PP_4863 and PP_4864 and PP_4866 and PP_4867 and PP_4865) or (PP_1297 and PP_1299 and PP_1300 and PP_1298).
- H+ [compartment p] + L-Isoleucine [compartment p] <=> H+ [cytosol] + L-Isoleucine [cytosol]. L isoleucine reversible transport via proton symport periplasm, encoded by PP_4184.
- Indole [compartment p] => Indole [cytosol]. Indole transport diffusion irreversible, no gene assigned.
- ATP [cytosol] + H2O [cytosol] + Isethionic acid [compartment p] => ADP [cytosol] + H+ [cytosol] + Isethionic acid [cytosol] + Phosphate [cytosol]. isethionate transport via ABC system periplasm, encoded by (PP_0237 and PP_0240 and PP_0239) or (PP_0233 and PP_0232 and PP_0231).
- H+ [compartment p] + Lactose [cytosol] => H+ [cytosol] + Lactose [compartment p]. Lactose transport via proton aniport periplasm, encoded by PP_2428.
- ATP [cytosol] + H2O [cytosol] + L-Leucine [compartment p] => ADP [cytosol] + H+ [cytosol] + L-Leucine [cytosol] + Phosphate [cytosol]. L leucine transport via ABC system periplasm, encoded by (PP_1137 and PP_1138 and PP_1139 and PP_1140 and PP_1141) or (PP_1297 and PP_1299 and PP_1300 and PP_1298) or (PP_4863 and PP_4864 and PP_4866 and PP_4867 and PP_4865).
- H+ [compartment p] + L-Leucine [compartment p] <=> H+ [cytosol] + L-Leucine [cytosol]. L leucine reversible transport via proton symport periplasm, encoded by PP_4184.
- ATP [cytosol] + H2O [cytosol] + L-Lysine [compartment p] => ADP [cytosol] + H+ [cytosol] + L-Lysine [cytosol] + Phosphate [cytosol]. L lysine transport via ABC system periplasm (EC 3.6.3.21), encoded by (PP_4483 and PP_4484 and PP_4485 and PP_4486) or (PP_0280 and PP_0281 and PP_0282 and PP_0283).
- H+ [compartment p] + L-Lactate [compartment p] <=> H+ [cytosol] + L-Lactate [cytosol]. L lactate reversible transport via proton symport periplasm, encoded by PP_4735.
- 2 H+ [compartment p] + D-Malate [compartment p] => 2 H+ [cytosol] + D-Malate [cytosol]. D Malate transport via proton symport 2 H periplasm, no gene assigned.
- 2 H+ [compartment p] + L-Malate [compartment p] => 2 H+ [cytosol] + L-Malate [cytosol]. Malate transport via proton symport 2 H periplasm, encoded by PP_1188 or PP_2255.
- 5-Methylcytosine [compartment p] + H+ [compartment p] => 5-Methylcytosine [cytosol] + H+ [cytosol]. cytosine transport in via proton symport periplasm, encoded by codB.
- H+ [compartment p] + Melibiose [cytosol] => H+ [cytosol] + Melibiose [compartment p]. melibiose transport in via antiport periplasm, encoded by PP_2428.
- Methanol [compartment p] <=> Methanol [cytosol]. Methanol reversible transport via diffusion periplasm, encoded by PP_s0001.
- ATP [cytosol] + H2O [cytosol] + D-Methionine [compartment p] => ADP [cytosol] + H+ [cytosol] + D-Methionine [cytosol] + Phosphate [cytosol]. D methionine transport via ABC system periplasm, encoded by (PP_0113 and PP_0114 and PP_0112) or (PP_0219 and PP_0220 and PP_0221).
- ATP [cytosol] + H2O [cytosol] + L-Methionine [compartment p] => ADP [cytosol] + H+ [cytosol] + L-Methionine [cytosol] + Phosphate [cytosol]. L methionine transport via ABC system periplasm, encoded by (PP_1297 and PP_1299 and PP_1300 and PP_1298) or (PP_0113 and PP_0114 and PP_0112) or (PP_0219 and PP_0220 and PP_0221).
- ATP [cytosol] + H2O [cytosol] + Methanesulfonate [compartment p] => ADP [cytosol] + H+ [cytosol] + Methanesulfonate [cytosol] + Phosphate [cytosol]. methanesulfonate transport via ABC system periplasm, encoded by (PP_0233 and PP_0232 and PP_0231) or (PP_0237 and PP_0240 and PP_0239).
- M-Xylene [compartment p] <=> M-Xylene [cytosol]. passive diffusion, no gene assigned.
- H+ [compartment p] + Nicotinate [compartment p] <=> H+ [cytosol] + Nicotinate [cytosol]. Nicotinic acid transport via proton symport periplasm, encoded by PP_3940.
- H+ [compartment p] + Ammonium [cytosol] => H+ [cytosol] + Ammonium [compartment p]. ammonia transport out via proton antiport, encoded by PP_5066.
- H+ [compartment p] + Nitrate [compartment p] => H+ [cytosol] + Nitrate [cytosol]. nitrate transport in via proton symport periplasm, encoded by PP_2092.
- 2 H+ [compartment p] + Oxaloacetate [compartment p] => 2 H+ [cytosol] + Oxaloacetate [cytosol]. oxaloacetate transport periplasm, encoded by PP_1188. MetaNetX MNXR102101.
- ATP [cytosol] + H2O [cytosol] + Ornithine [compartment p] => ADP [cytosol] + H+ [cytosol] + Ornithine [cytosol] + Phosphate [cytosol]. ornithine transport via ABC system periplasm (EC 3.6.3.21), encoded by (PP_4483 and PP_4484 and PP_4485 and PP_4486) or (PP_0280 and PP_0281 and PP_0282 and PP_0283).
- 2 H+ [compartment p] + Orotate [compartment p] => 2 H+ [cytosol] + Orotate [cytosol]. Orotate transport via proton symport 2 H periplasm, encoded by PP_2255.
- H+ [cytosol] + Oxalate [compartment p] <=> H+ [compartment p] + Oxalate [cytosol]. OxalateH antiporter periplasm, no gene assigned.
- O methyltoluene [compartment p] => O methyltoluene [cytosol]. methyltoluene passive diffusion, no gene assigned.
- ATP [cytosol] + H2O [cytosol] + 1,2-didodecanoyl-sn-glycerol 3-phosphate [cytosol] => ADP [cytosol] + H+ [cytosol] + 1,2-didodecanoyl-sn-glycerol 3-phosphate [compartment p] + Phosphate [cytosol]. phosphatidate transport via ABC system n C120 periplasm, encoded by PP_4935.